# Glutathione metabolism - Corynebacterium pseudotuberculosis CS_10
KEGG pathway cpsu00480
Organism: Corynebacterium pseudotuberculosis CS_10 (Prokaryotes > Bacteria > Actinomycetota > Corynebacterium)
The steps and any description are KEGG's general ones. This genome's genes are matched to them by orthology.
Class: Metabolism > Metabolism of other amino acids

## Reactions
L-Glutamate => gamma-L-Glutamyl-L-cysteine. ATP + L-Glutamate + L-Cysteine <=> ADP + Orthophosphate + gamma-L-Glutamyl-L-cysteine (R00894, EC 6.3.2.2). Catalysed by glutamate---cysteine ligase / carboxylate-amine ligase: CPTB_01328.
Glutathione => Glutathione disulfide. Hydrogen peroxide + 2 Glutathione <=> Glutathione disulfide + 2 H2O (R00274, EC 1.11.1.9). Catalysed by glutathione peroxidase: CPTB_01417.
Cys-Gly => Glycine + L-Cysteine. Cys-Gly + H2O <=> L-Cysteine + Glycine (R00899, EC 3.4.11.1, 3.4.11.2). Catalysed by leucyl aminopeptidase: CPTB_01741; aminopeptidase N: CPTB_01550.
R-S-Cysteinylglycine => S-Substituted L-cysteine + Glycine. R-S-Cysteinylglycine + H2O <=> S-Substituted L-cysteine + Glycine (R04951, EC 3.4.11.1, 3.4.11.2). Catalysed by leucyl aminopeptidase: CPTB_01741; aminopeptidase N: CPTB_01550.
NADP+ => NADPH. Isocitrate + NADP+ <=> 2-Oxoglutarate + CO2 + NADPH + H+ (R00267, EC 1.1.1.42). Catalysed by isocitrate dehydrogenase: CPTB_00531.
NADP+ => NADPH. 6-Phospho-D-gluconate + NADP+ <=> D-Ribulose 5-phosphate + CO2 + NADPH + H+ (R01528, EC 1.1.1.44). Catalysed by 6-phosphogluconate dehydrogenase: CPTB_02188.
NADP+ => NADPH. beta-D-Glucose 6-phosphate + NADP+ <=> D-Glucono-1,5-lactone 6-phosphate + NADPH + H+ (R02736, EC 1.1.1.363, 1.1.1.49). Catalysed by glucose-6-phosphate 1-dehydrogenase: CPTB_02090.
